Pyrimidine metabolism in Salmonella typhimurium (strain ATCC 68169 / UK-1)
Subsystem of Path2Models BMID000000140576, a genome-scale metabolic model of Salmonella typhimurium (strain ATCC 68169 / UK-1). It holds 80 reactions and 84 genes.
The model assigns no subsystems; reactions are grouped by the KEGG pathway of their KEGG reaction, so a group may be only a fragment of its pathway. Arrows are two-way because the pipeline did not curate directions.

reaction | equation | compartment | EC | gene rule | PMID
ATP:UMP phosphotransferase | UDP + ADP <=> ATP + UMP(2-) | intracellular | 2.7.4.14, 2.7.4.22, 2.7.4.25, 2.7.4.4 | STMUK_0220 or STMUK_0946 or MetaCyc_GH9O_279_MONOMER or MetaCyc_GH9O_2533_MONOMER | -
UMP:diphosphate phospho-alpha-D-ribosyltransferase | uracil + 5-phosphoribosyl diphosphate <=> diphosphate(3-) + UMP(2-) | intracellular | 2.4.2.9 | STMUK_2530 or MetaCyc_GH9O_446_MONOMER | -
Orotidine-5'-phosphate:diphosphate phospho-alpha-D-ribosyl-transferase | orotate + 5-phosphoribosyl diphosphate <=> diphosphate(3-) + orotidine 5'-phosphate(3-) | intracellular | 2.4.2.10 | STMUK_3719 or MetaCyc_GH9O_4621_MONOMER | -
orotidine-5'-phosphate carboxy-lyase (UMP-forming) | H(+) + orotidine 5'-phosphate(3-) <=> CO(2) + UMP(2-) | intracellular | 4.1.1.23 | STMUK_1678 or MetaCyc_GH9O_1541_MONOMER | -
ATP:uridine 5'-phosphotransferase | H(+) + ADP + UMP(2-) <=> uridine + ATP | intracellular | 2.7.1.48 | STMUK_2152 or MetaCyc_GH9O_904_MONOMER | -
UTP:uridine 5'-phosphotransferase | 2 H(+) + UDP + UMP(2-) <=> UTP (3-) + uridine | intracellular | 2.7.1.48 | STMUK_2152 | -
GTP:uridine 5'-phosphotransferase | H(+) + uridine + GTP <=> H(+) + GDP(2-) + UMP(2-) | intracellular | 2.7.1.48 | STMUK_2152 or MetaCyc_GH9O_904_MONOMER | -
GTP:cytidine 5'-phosphotransferase | H(+) + cytidine + GTP <=> H(+) + GDP(2-) + CMP | intracellular | 2.7.1.-, 2.7.1.48 | STMUK_2152 | -
ITP:uridine 5'-phosphotransferase | 2 H(+) + UMP(2-) + IDP <=> uridine + ITP(3-) | intracellular | 2.7.1.48 | STMUK_2152 | -
ITP:cytidine 5'-phosphotransferase | 2 H(+) + CMP + IDP <=> cytidine + ITP(3-) | intracellular | 2.7.1.48 | STMUK_2152 | -
ATP:cytidine 5'-phosphotransferase | H(+) + CMP + ADP <=> ATP + cytidine | intracellular | 2.7.1.-, 2.7.1.48, 2.7.1.76 | STMUK_2152 | -
UTP:cytidine 5'-phosphotransferase | 2 H(+) + UDP + CMP <=> UTP (3-) + cytidine | intracellular | 2.7.1.48 | STMUK_2152 | -
dATP:cytidine 5'-phosphotransferase | H(+) + CMP + dADP <=> dATP + cytidine | intracellular | 2.7.1.48 | STMUK_2152 | -
dGTP:cytidine 5'-phosphotransferase | 2 H(+) + CMP + dGDP <=> cytidine + dGTP(3-) | intracellular | 2.7.1.48 | STMUK_2152 | -
dTTP:cytidine 5'-phosphotransferase | 2 H(+) + dTDP + CMP <=> cytidine + dTTP(3-) | intracellular | 2.7.1.48 | STMUK_2152 | -
dCTP:cytidine 5'-phosphotransferase | 2 H(+) + CMP + dCDP <=> cytidine + dCTP(3-) | intracellular | 2.7.1.48 | STMUK_2152 | -
dUTP:cytidine 5'-phosphotransferase | 2 H(+) + CMP + dUDP <=> cytidine + dUTP(3-) | intracellular | 2.7.1.48 | STMUK_2152 | -
Cytidine-5'-monophosphate phosphohydrolase | H2O + CMP <=> cytidine + phosphate | intracellular | 3.1.3.1, 3.1.3.2, 3.1.3.5 | STMUK_0501 or STMUK_2362 or STMUK_2916 or STMUK_4546 | -
Cytidine aminohydrolase | H(+) + H2O + cytidine <=> NH4(+) + uridine | intracellular | 3.5.4.5 | STMUK_2213 or MetaCyc_GH9O_831_MONOMER | -
CTP aminohydrolase | H(+) + H2O + CTP(3-) <=> UTP (3-) + NH4(+) | intracellular | 3.5.4.13 | STMUK_2151 | -
UTP:ammonia ligase (ADP-forming) | 2 H(+) + CTP(3-) + ADP + phosphate <=> UTP (3-) + NH4(+) + ATP | intracellular | 6.3.4.2 | STMUK_2942 | -
Cytosine aminohydrolase | H(+) + H2O + cytosine <=> NH4(+) + uracil | intracellular | 3.5.4.1 | STMUK_3320 or MetaCyc_GH9O_4148_MONOMER | -
dCTP aminohydrolase | H(+) + H2O + dCTP(3-) <=> NH4(+) + dUTP(3-) | intracellular | 3.5.4.13, 3.5.4.14 | STMUK_2151 or MetaCyc_GH9O_905_MONOMER | -
dUTP:uridine 5'-phosphotransferase | 2 H(+) + dUDP + UMP(2-) <=> uridine + dUTP(3-) | intracellular | 2.7.1.48 | STMUK_2152 | -
2'-Deoxyuridine 5'-triphosphate:oxydized-thioredoxin 2'-oxidoreductase | thioredoxin disulfide + H2O + dUTP(3-) <=> UTP (3-) + thioredoxin | intracellular | 1.17.4.2 | STMUK_4437 | -
2'-Deoxyuridine 5'-diphosphate:oxidized-thioredoxin 2'-oxidoreductase | thioredoxin + UDP <=> thioredoxin disulfide + H2O + dUDP | intracellular | 1.17.4.1 | STMUK_2307 or STMUK_2308 or STMUK_2796 or STMUK_2797 | -
ATP:dUDP phosphotransferase | H(+) + ATP + dUDP <=> dUTP(3-) + ADP | intracellular | 2.7.4.6 | STMUK_2558 | -
dUTP nucleotidohydrolase | H2O + dUTP(3-) <=> H(+) + diphosphate(3-) + dUMP | intracellular | 3.6.1.19, 3.6.1.23 | STMUK_3717 or STMUK_3091 or MetaCyc_GH9O_4619_MONOMER | -
ATP:dUMP phosphotransferase | dUDP + ADP <=> dUMP + ATP | intracellular | 2.7.4.14, 2.7.4.22, 2.7.4.25, 2.7.4.4, 2.7.4.9, 2.7.4.- | STMUK_1168 | -
ATP:deoxyuridine 5'-phosphotransferase | H(+) + dUMP + ADP <=> ATP + 2'-deoxyuridine | intracellular | 2.7.1.21, 2.7.1.76 | STMUK_1723 | -
Deoxycytidine aminohydrolase | H(+) + H2O + 2'-deoxycytidine <=> NH4(+) + 2'-deoxyuridine | intracellular | 3.5.4.14, 3.5.4.5 | STMUK_2213 | -
deoxyuridine:orthophosphate 2-deoxy-D-ribosyltransferase | 2'-deoxyuridine + phosphate <=> uracil + 2-deoxy-alpha-D-ribose 1-phosphate(2-) | intracellular | 2.4.2.1, 2.4.2.2, 2.4.2.23, 2.4.2.4 | STMUK_4557 or STMUK_4555 | -
thymidine:phosphate deoxy-alpha-D-ribosyltransferase | thymidine + phosphate <=> thymine + 2-deoxy-alpha-D-ribose 1-phosphate(2-) | intracellular | 2.4.2.2, 2.4.2.4 | STMUK_4555 or MetaCyc_GH9O_5737_MONOMER | -
5-Methylcytosine aminohydrolase | H(+) + H2O + 5-methylcytosine <=> NH4(+) + thymine | intracellular | 3.5.4.1 | STMUK_3320 | -
5,6-Dihydrothymine:NAD+ oxidoreductase | H(+) + NADH(2-) + thymine <=> 5,6-dihydrothymine + NAD(+) | intracellular | 1.3.1.1 | MetaCyc_GH9O_827_MONOMER | -
(S)-dihydroorotate:NAD+ oxidoreductase | H(+) + NADH(2-) + orotate <=> (S)-dihydroorotate + NAD(+) | intracellular | 1.3.1.14, 1.3.3.2, 1.3.99.11 | STMUK_1027 or MetaCyc_GH9O_2498_MONOMER | -
(S)-dihydroorotate amidohydrolase | H2O + (S)-dihydroorotate <=> H(+) + N-carbamoyl-L-aspartate(2-) | intracellular | 3.5.2.3 | STMUK_1131 or STMUK_4430 or MetaCyc_GH9O_2364_MONOMER or MetaCyc_GH9O_5584_MONOMER | -
carbamoyl-phosphate:L-aspartate carbamoyltransferase | H(+) + N-carbamoyl-L-aspartate(2-) + phosphate <=> carbamoyl phosphate(2-) + L-aspartate(1-) | intracellular | 2.1.3.2 | STMUK_4445 or STMUK_4446 or MetaCyc_GH9O_5602_MONOMER or MetaCyc_GH9O_5603_MONOMER | -
hydrogen-carbonate:L-glutamine amido-ligase (ADP-forming, carbamate-phosphorylating) | H2O + 2 ATP + L-glutamine zwitterion + bicarbonate <=> 2 H(+) + carbamoyl phosphate(2-) + 2 ADP + L-glutamate + phosphate | intracellular | 6.3.5.5 | STMUK_0067 or STMUK_0068 or MetaCyc_GH9O_81_MONOMER or MetaCyc_GH9O_82_MONOMER | -
UTP:L-glutamine amido-ligase (ADP-forming) | 2 H(+) + CTP(3-) + ADP + L-glutamate + phosphate <=> UTP (3-) + H2O + ATP + L-glutamine zwitterion | intracellular | 6.3.4.2 | STMUK_2942 or MetaCyc_GH9O_3657_MONOMER | -
UTP:RNA uridylyltransferase | diphosphate(3-) + A 3'-phosphopolynucleotide <=> UTP (3-) + A 3'-phosphopolynucleotide | intracellular | 2.7.7.48, 2.7.7.52, 2.7.7.6 | STMUK_3401 or STMUK_3727 or STMUK_4136 or STMUK_4137 | -
polyribonucleotide:phosphate uridylyltransferase | UDP + A 3'-phosphopolynucleotide <=> A 3'-phosphopolynucleotide + phosphate | intracellular | 2.7.7.8 | STMUK_3266 | -
CTP:RNA cytidylyltransferase (DNA-directed) | A 3'-phosphopolynucleotide + CTP(3-) <=> diphosphate(3-) + A 3'-phosphopolynucleotide | intracellular | 2.7.7.48, 2.7.7.6 | STMUK_3401 or STMUK_3727 or STMUK_4136 or STMUK_4137 | -
polyribonucleotide:phosphate cytidylyltransferase | CDP + A 3'-phosphopolynucleotide <=> A 3'-phosphopolynucleotide + phosphate | intracellular | 2.7.7.8 | STMUK_3266 | -
Deoxycytidine triphosphate:DNA deoxynucleotidyltransferase (DNA-directed) | diphosphate(3-) + DNA <=> dCTP(3-) + DNA | intracellular | 2.7.7.7 | STMUK_0233 or STMUK_0266 or STMUK_0491 or STMUK_0651 or STMUK_1169 or STMUK_1856 or STMUK_3825 or STMUK_3983 or STMUK_4462 or STMUK_4544 or STMUK_p038 | -
dCTP:uridine 5'-phosphotransferase | 2 H(+) + dCDP + UMP(2-) <=> uridine + dCTP(3-) | intracellular | 2.7.1.48 | STMUK_2152 | -
2'-Deoxyuridine 5'-triphosphate:oxydized-thioredoxin 2'-oxidoreductase | thioredoxin + CTP(3-) <=> thioredoxin disulfide + H2O + dCTP(3-) | intracellular | 1.17.4.2 | STMUK_4437 | -
ATP:dCDP phosphotransferase | H(+) + ATP + dCDP <=> dCTP(3-) + ADP | intracellular | 2.7.4.6 | STMUK_2558 | -
NADPH:oxidized-thioredoxin oxidoreductase | H(+) + thioredoxin disulfide + NADPH <=> thioredoxin + NADP(+) | intracellular | 1.6.4.5, 1.8.1.9 | STMUK_0926 or MetaCyc_GH9O_2561_MONOMER | -
3-hydroxypropionate:NADP+ oxidoreductase | H(+) + 3-oxopropanoate + NADPH <=> NADP(+) + 3-hydroxypropanoate | intracellular | 1.1.1.-, 1.1.1.298 | STMUK_1475 | -
2'-Deoxycytidine diphosphate:oxidized-thioredoxin 2'-oxidoreductase | thioredoxin + CDP <=> thioredoxin disulfide + H2O + dCDP | intracellular | 1.17.4.1 | STMUK_2307 or STMUK_2308 or STMUK_2796 or STMUK_2797 or MetaCyc_GH9O_705_MONOMER or MetaCyc_GH9O_706_MONOMER or MetaCyc_GH9O_3479_MONOMER or MetaCyc_GH9O_3480_MONOMER | -
ATP:dCMP phosphotransferase | dCDP + ADP <=> dCMP(2-) + ATP | intracellular | 2.7.4.14, 2.7.4.25, 2.7.4.- | STMUK_0946 or MetaCyc_GH9O_2533_MONOMER | -
2'-Deoxycytidine 5'-monophosphate phosphohydrolase | H2O + dCMP(2-) <=> 2'-deoxycytidine + phosphate | intracellular | 3.1.3.-, 3.1.3.5 | STMUK_0501 or STMUK_2362 or STMUK_2916 or STMUK_4546 | -
dCDP nucleotidohydrolase | H2O + dCDP <=> H(+) + dCMP(2-) + phosphate | intracellular | 3.6.1.12, 3.6.1.15, 3.6.1.19, 3.6.1.6, 3.6.1.9 | STMUK_0946 | -
dATP:uridine 5'-phosphotransferase | H(+) + dADP + UMP(2-) <=> dATP + uridine | intracellular | 2.7.1.48 | STMUK_2152 | -
dGTP:uridine 5'-phosphotransferase | 2 H(+) + dGDP + UMP(2-) <=> uridine + dGTP(3-) | intracellular | 2.7.1.48 | STMUK_2152 | -
dTTP:uridine 5'-phosphotransferase | 2 H(+) + dTDP + UMP(2-) <=> uridine + dTTP(3-) | intracellular | 2.7.1.48 | STMUK_2152 | -
deoxythymidine triphosphate:DNA deoxynucleotidyltransferase (DNA-directed) | diphosphate(3-) + DNA <=> dTTP(3-) + DNA | intracellular | 2.7.7.7 | STMUK_0233 or STMUK_0266 or STMUK_0491 or STMUK_0651 or STMUK_1169 or STMUK_1856 or STMUK_3825 or STMUK_3983 or STMUK_4462 or STMUK_4544 or STMUK_p038 | -
ATP:dTDP phosphotransferase | H(+) + dTDP + ATP <=> dTTP(3-) + ADP | intracellular | 2.7.4.6 | STMUK_2558 | -
Uridine 5'-monophosphate phosphohydrolase | H2O + UMP(2-) <=> uridine + phosphate | intracellular | 3.1.3.1, 3.1.3.2, 3.1.3.25, 3.1.3.31, 3.1.3.5, 3.1.4.16 | STMUK_0501 or STMUK_2362 or STMUK_2916 or STMUK_4546 | -
Uridine:phosphate alpha-D-ribosyltransferase | uridine + phosphate <=> uracil + alpha-D-ribose 1-phosphate(2-) | intracellular | 2.4.2.2, 2.4.2.3 | STMUK_3953 or MetaCyc_GH9O_4914_MONOMER | -
5,6-Dihydrouracil:NAD+ oxidoreductase | H(+) + NADH(2-) + uracil <=> 5,6-dihydrouracil + NAD(+) | intracellular | 1.3.1.1 | MetaCyc_GH9O_827_MONOMER | -
Uridine triphosphate pyrophosphohydrolase | H(+) + diphosphate(3-) + UMP(2-) <=> UTP (3-) + H2O | intracellular | 3.1.3.31, 3.1.4.1, 3.6.1.19, 3.6.1.23, 3.6.1.8, 3.6.1.9 | STMUK_2943 or STMUK_3091 | -
ATP:UDP phosphotransferase | H(+) + UDP + ATP <=> UTP (3-) + ADP | intracellular | 2.7.4.6 | STMUK_2558 | -
UTP phosphohydrolase | H(+) + H(+) + UDP + phosphate <=> UTP (3-) + H2O | intracellular | 3.1.3.31, 3.1.3.8, 3.6.1.15, 3.6.1.28, 3.6.1.3, 3.6.1.39, 3.6.1.5, 3.6.1.6, 3.6.1.9, 3.6.3.44, 3.6.4.1, 3.6.4.12, 3.6.4.13, 3.6.4.2, 3.6.4.8, 3.6.4.9 | - | -
CTP diphosphohydrolase (diphosphate-forming) | H2O + CTP(3-) <=> H(+) + diphosphate(3-) + CMP | intracellular | 3.6.1.-, 3.6.1.19, 3.6.1.8 | STMUK_2943 or MetaCyc_GH9O_2040_MONOMER | -
(S)-dihydroorotate:fumarate oxidoreductase | orotate + succinate(2-) <=> (S)-dihydroorotate + fumarate(2-) | intracellular | 1.3.98.1 | STMUK_1027 or MetaCyc_GH9O_2498_MONOMER | -
(S)-dihydroorotate:quinone oxidoreductase | orotate + a quinol <=> a quinone + (S)-dihydroorotate | intracellular | 1.3.5.2 | STMUK_1027 | -
5,10-Methylenetetrahydrofolate:dUMP C-methyltransferase | (6R)-5,10-methylenetetrahydrofolate + dUMP <=> dTMP + dihydrofolate(2-) | intracellular | 2.1.1.45 | STMUK_2989 or MetaCyc_GH9O_3723_MONOMER | -
ATP:dTMP phosphotransferase | dTDP + ADP <=> dTMP + ATP | intracellular | 2.7.4.12, 2.7.4.9 | STMUK_1168 or MetaCyc_GH9O_2320_MONOMER | -
Thymidylate 5'-phosphohydrolase | H2O + dTMP <=> thymidine + phosphate | intracellular | 3.1.3.35, 3.1.3.5 | STMUK_0501 or STMUK_2362 or STMUK_2916 or STMUK_4546 | -
ATP:thymidine 5'-phosphotransferase | H(+) + dTMP + ADP <=> ATP + thymidine | intracellular | 2.7.1.21 | STMUK_1723 | -
UDP-glucose glucophosphohydrolase | H2O + UDP-D-glucose(2-) <=> 2 H(+) + UMP(2-) + alpha-D-glucose 1-phosphate(2-) | intracellular | 3.6.1.45, 3.6.1.8, 3.6.1.9 | STMUK_2943 | -
UDP phosphohydrolase | UDP + H2O <=> H(+) + UMP(2-) + phosphate | intracellular | 3.1.3.31, 3.6.1.15, 3.6.1.22, 3.6.1.42, 3.6.1.5, 3.6.1.6, 3.6.1.9, 3.6.4.9 | - | -
2',3'-Cyclic UMP 3'-nucleotidohydrolase | H2O + 2',3'-cyclic UMP <=> H(+) + 3'-UMP | intracellular | 3.1.4.16 | STMUK_4388 | -
2',3'-Cyclic CMP 3'-nucleotidohydrolase | H2O + 2',3'-cyclic CMP <=> H(+) + 3'-CMP | intracellular | 3.1.4.16 | STMUK_4388 | -
ATP:CDP phosphotransferase | H(+) + CDP + ATP <=> CTP(3-) + ADP | intracellular | 2.7.4.3, 2.7.4.6 | STMUK_2558 | -
CTP phosphohydrolase | H2O + CTP(3-) <=> H(+) + CDP + phosphate | intracellular | 3.1.3.2, 3.1.3.8, 3.1.4.16, 3.1.4.37, 3.6.1.15, 3.6.1.28, 3.6.1.3, 3.6.1.5, 3.6.1.6, 3.6.1.9, 3.6.3.44, 3.6.4.1, 3.6.4.12, 3.6.4.13, 3.6.4.2, 3.6.4.8, 3.6.4.9 | - | -
ATP:CMP phosphotransferase | CDP + ADP <=> ATP + CMP | intracellular | 2.7.4.14, 2.7.4.25, 2.7.4.3 | STMUK_0946 or MetaCyc_GH9O_2533_MONOMER | -
CDP phosphohydrolase | H2O + CDP <=> H(+) + CMP + phosphate | intracellular | 3.1.3.2, 3.1.3.31, 3.1.4.16, 3.1.4.37, 3.6.1.15, 3.6.1.5, 3.6.1.6, 3.6.1.9, 3.6.4.9 | - | -

Genes: STMUK_2307, STMUK_2308, STMUK_2796, STMUK_2797, STMUK_0220, STMUK_0946, MetaCyc_GH9O_279_MONOMER, MetaCyc_GH9O_2533_MONOMER, STMUK_0067, STMUK_0068, MetaCyc_GH9O_81_MONOMER, MetaCyc_GH9O_82_MONOMER, STMUK_4445, STMUK_4446, MetaCyc_GH9O_5602_MONOMER, MetaCyc_GH9O_5603_MONOMER, STMUK_1131, STMUK_4430, MetaCyc_GH9O_2364_MONOMER, MetaCyc_GH9O_5584_MONOMER, STMUK_1027, MetaCyc_GH9O_2498_MONOMER, STMUK_3719, MetaCyc_GH9O_4621_MONOMER, STMUK_3266, STMUK_3401, STMUK_3727, STMUK_4136, STMUK_4137, STMUK_2558, STMUK_2151, STMUK_2942, MetaCyc_GH9O_3657_MONOMER, STMUK_2530, MetaCyc_GH9O_446_MONOMER, STMUK_2152, MetaCyc_GH9O_904_MONOMER, STMUK_0501, STMUK_2362, STMUK_2916, STMUK_4546, STMUK_3953, MetaCyc_GH9O_4914_MONOMER, STMUK_2213, MetaCyc_GH9O_831_MONOMER, STMUK_3320, MetaCyc_GH9O_4148_MONOMER, STMUK_0926, MetaCyc_GH9O_2561_MONOMER, STMUK_4437, MetaCyc_GH9O_705_MONOMER, MetaCyc_GH9O_706_MONOMER, MetaCyc_GH9O_3479_MONOMER, MetaCyc_GH9O_3480_MONOMER, MetaCyc_GH9O_905_MONOMER, STMUK_0233, STMUK_0266, STMUK_0491, STMUK_0651, STMUK_1169, STMUK_1856, STMUK_3825, STMUK_3983, STMUK_4462, STMUK_4544, STMUK_p038, STMUK_3717, STMUK_3091, MetaCyc_GH9O_4619_MONOMER, STMUK_1168, STMUK_1723, STMUK_4557, STMUK_4555, STMUK_2989, MetaCyc_GH9O_3723_MONOMER, MetaCyc_GH9O_2320_MONOMER, MetaCyc_GH9O_5737_MONOMER, STMUK_1678, MetaCyc_GH9O_1541_MONOMER, STMUK_2943, STMUK_4388, MetaCyc_GH9O_2040_MONOMER, STMUK_1475, MetaCyc_GH9O_827_MONOMER